A KEGG organism pathway
Organism: Peribacillus sp. S4 (Prokaryotes > Bacteria > Bacilli > Peribacillus)
Projected from a reference pathway through KEGG orthologs, so not all of it need apply to this organism.
Only part of this genome's gene assignments is listed here.

Genes
icd (ACJ9PY_19265): isocitrate dehydrogenase [K00031; EC 1.1.1.42]
ACJ9PY_09985: long-chain-fatty-acid--CoA ligase [K01897; EC 6.2.1.3]

This pathway is Peroxisome - Peribacillus sp. S4.
KEGG pathway pers04146
Class: Cellular Processes > Transport and catabolism

Peroxisomes are essential organelles that play a key role in redox signalling and lipid homeostasis. They contribute to many crucial metabolic processes such as fatty acid oxidation, biosynthesis of ether lipids and free radical detoxification. The biogenesis of peroxisomes starts with the early peroxins PEX3, PEX16 and PEX19 and proceeds via several steps. The import of membrane proteins into peroxisomes needs PEX19 for recognition, targeting and insertion via docking at PEX3. Matrix proteins in the cytosol are recognized by peroxisomal targeting signals (PTS) and transported to the docking complex at the peroxisomal membrane. Peroxisomes' deficiencies lead to severe and often fatal inherited peroxisomal disorders (PD). PDs are usually classified in two groups. The first group is disorders of peroxisome biogenesis which include Zellweger syndrome, and the second group is single peroxisomal enzyme deficiencies.
